One subsystem of KBase model GCF_000330885.1, a genome-scale metabolic model of Rhizobium tropici CIAT 899: 15 reactions and 24 genes.
The model file names no subsystems; reactions are grouped by the subsystem or pathway that their identifiers have in BiGG, VMH, KEGG or MetaCyc, so a group may be only a fragment of its pathway.

- 2-Oxoglutarate + L-Tyrosine ⇌ L-Glutamate + p-hydroxyphenylpyruvate in the cytosol. L-Tyrosine:2-oxoglutarate aminotransferase (EC 2.6.1.1, 2.6.1.5, 2.6.1.57), encoded by (RTCIAT899_RS24500 and RTCIAT899_RS03070 and RTCIAT899_RS27920 and RTCIAT899_RS29800 and RTCIAT899_RS31730 and RTCIAT899_RS19315 and RTCIAT899_RS26510 and RTCIAT899_RS12415 and RTCIAT899_RS21660 and RTCIAT899_RS09695 and RTCIAT899_RS13415 and RTCIAT899_RS07995 and RTCIAT899_RS28675 and RTCIAT899_RS14050) or (RTCIAT899_RS04875 and RTCIAT899_RS16295 and RTCIAT899_RS05625 and RTCIAT899_RS20095).
- O2 + p-hydroxyphenylpyruvate ⇌ CO2 + Homogentisate in the cytosol. 4-Hydroxyphenylpyruvate:oxygen oxidoreductase (hydroxylating,decarboxylating) (EC 1.13.11.27), encoded by RTCIAT899_RS27330.
- Chorismate → Isochorismate in the cytosol. Chorismate hydroxymutase (EC 5.4.4.2, 5.4.99.6), no gene assigned.
- S-Adenosyl-L-methionine + 2-Octaprenyl-6-methoxy-1,4-benzoquinone → S-Adenosyl-homocysteine + H+ + 2-Octaprenyl-3-methyl-6-methoxy-1,4-benzoquinone in the cytosol. rxn03397_c0 (EC 2.1.1.201), no gene assigned.
- S-Adenosyl-L-methionine + 2-Octaprenyl-3-methyl-5-hydroxy-6-methoxy-1,4-benzoquinone ⇌ S-Adenosyl-homocysteine + H+ + Ubiquinone-8 in the cytosol. 3-demethylubiquinone-9 3-o-methyltransferase (EC 2.1.1.64), encoded by RTCIAT899_RS16025.
- S-Adenosyl-L-methionine + 2-Octaprenyl-6-hydroxyphenol ⇌ S-Adenosyl-homocysteine + H+ + 2-Octaprenyl-6-methoxyphenol in the cytosol. S-adenosyl-L-methionine:3-(all-trans-octaprenyl)benzene-1,2-diol 2-O-methyltransferase (EC 2.1.1.222), encoded by RTCIAT899_RS16025.
- NADPH + O2 + H+ + 2-Octaprenyl-3-methyl-6-methoxy-1,4-benzoquinone → H2O + NADP + 2-Octaprenyl-3-methyl-5-hydroxy-6-methoxy-1,4-benzoquinone in the cytosol. 2-Octaprenyl-3-methyl-6-methoxy-1,4-benzoquinone ,NADPH2:oxygen oxidoreductase (EC 1.14.13.-), no gene assigned.
- Chorismate → Pyruvate + 4-Hydroxybenzoate in the cytosol. chorismate pyruvate-lyase (4-hydroxybenzoate-forming) (EC 4.1.3.40), no gene assigned.
- 4-Hydroxybenzoate + Solanesyl diphosphate ⇌ PPi + H+ + Nonaprenyl-4-hydroxybenzoate in the cytosol. solanesyl-diphosphate:4-hydroxybenzoate nonaprenyltransferase (EC 2.5.1.39), encoded by RTCIAT899_RS04280 and RTCIAT899_RS08795.
- 4-Hydroxybenzoate + Farnesylfarnesylgeraniol → PPi + H+ + 3-Octaprenyl-4-hydroxybenzoate in the cytosol. all-trans-octaprenyl-diphosphate:4-hydroxybenzoate 3-octaprenyltransferase (EC 2.5.1.-, 2.5.1.39), encoded by RTCIAT899_RS04280 and RTCIAT899_RS08795.
- H+ + 3-Octaprenyl-4-hydroxybenzoate → CO2 + 2-Octaprenylphenol in the cytosol. 3-octaprenyl-4-hydroxybenzoate carboxy-lyase (EC 4.1.1.-), encoded by RTCIAT899_RS30400.
- NADPH + O2 + H+ + 2-Octaprenylphenol → H2O + NADP + 2-Octaprenyl-6-hydroxyphenol in the cytosol. rxn03394 (EC 1.14.13.-), encoded by RTCIAT899_RS02175.
- SHCHC → H2O + Succinylbenzoate in the cytosol. (1R,6R)-6-hydroxy-2-succinylcyclohexa-2,4-diene-1-carboxylate hydrolyase (2-succinylbenzoate-forming) (EC 4.2.1.113), no gene assigned.
- ATP + CoA + Succinylbenzoate → PPi + AMP + H+ + Succinylbenzoyl-CoA in the cytosol. O-Succinylbenzoate:CoA ligase (AMP-forming) (EC 6.2.1.26), no gene assigned.
- Succinylbenzoyl-CoA → CoA + 1-4-Dihydroxy-2-naphthoate in the cytosol. O-Succinylbenzoyl-CoA 1,4-dihydroxy-2-naphthoate-lyase (EC 4.1.3.36), no gene assigned.

Subsystem: Ubiquinone and other terpenoid-quinone biosynthesis